One subsystem of Path2Models BMID000000140351, a genome-scale metabolic model of Rhodothermus marinus (strain ATCC 43812 / DSM 4252 / R-10): 10 reactions and 10 genes.
The model assigns no subsystems; reactions are grouped by the KEGG pathway of their KEGG reaction, so a group may be only a fragment of its pathway. Arrows are two-way because the pipeline did not curate directions.

1. ATP:FMN adenylyltransferase, EC 2.7.7.2
   H(+) + ATP + flavin mononucleotide ⇌ diphosphate(3-) + FAD  (intracellular)
   Genes: Rmar_1312 or MetaCyc_GJJ8_1343_MONOMER

2. GTP 7,8-8,9-dihydrolase (diphosphate-forming), EC 3.5.4.25
   3 H2O + GTP ⇌ 2 H(+) + diphosphate(3-) + formate + 2,5-diamino-4-hydroxy-6-(5-phosphonatoribosylamino)pyrimidine(3-)  (intracellular)
   Genes: Rmar_2056 or MetaCyc_GJJ8_2095_MONOMER

3. 2,5-Diamino-6-hydroxy-4-(5-phosphoribosylamino)-pyrimidine 2-aminohydrolase, EC 3.5.4.26
   H(+) + H2O + 2,5-diamino-4-hydroxy-6-(5-phosphonatoribosylamino)pyrimidine(3-) ⇌ NH4(+) + 5-amino-6-(5-phospho-D-ribosylamino)uracil  (intracellular)
   Genes: Rmar_2065 or MetaCyc_GJJ8_2104_MONOMER

4. 5-amino-6-(5-phosphoribitylamino)uracil:NADP+ 1'-oxidoreductase, EC 1.1.1.193
   H(+) + 5-amino-6-(5-phospho-D-ribosylamino)uracil + NADPH ⇌ 5-amino-6-(5-phospho-D-ribitylamino)uracil + NADP(+)  (intracellular)
   Genes: Rmar_2065 or MetaCyc_GJJ8_2104_MONOMER

5. R07280, EC 3.1.3.-
   5-amino-6-(D-ribitylamino)uracil + phosphate ⇌ 5-amino-6-(5-phospho-D-ribitylamino)uracil + H2O  (intracellular)

6. D-ribulose 5-phosphate formate-lyase (L-3,4-dihydroxybutan-2-one 4-phosphate-forming), EC 4.1.99.12
   H(+) + 1-deoxy-L-glycero-tetrulose 4-phosphate + formate ⇌ D-ribulose 5-phosphate(2-)  (intracellular)
   Genes: Rmar_2056 or MetaCyc_GJJ8_2095_MONOMER

7. ATP:riboflavin 5'-phosphotransferase, EC 2.7.1.26
   H(+) + flavin mononucleotide + ADP ⇌ riboflavin + ATP  (intracellular)
   Genes: Rmar_1312 or MetaCyc_GJJ8_1343_MONOMER

8. 6,7-Dimethyl-8-(1-D-ribityl)lumazine:6,7-dimethyl-8-(1-D-ribityl)lumazine 2,3-butanediyltransferase, EC 2.5.1.9
   H(+) + riboflavin + 5-amino-6-(D-ribitylamino)uracil ⇌ H(+) + 2 6,7-dimethyl-8-(1-D-ribityl)lumazine  (intracellular)
   Genes: Rmar_2063 or MetaCyc_GJJ8_2102_MONOMER or MetaCyc_GJJ8_1967_MONOMER

9. 5-amino-6-(D-ribitylamino)uracil butanedionetransferase, EC 2.5.1.78, 2.5.1.9
   H(+) + 6,7-dimethyl-8-(1-D-ribityl)lumazine + 2 H2O + phosphate ⇌ H(+) + 1-deoxy-L-glycero-tetrulose 4-phosphate + 5-amino-6-(D-ribitylamino)uracil  (intracellular)
   Genes: Rmar_1930 or MetaCyc_GJJ8_1967_MONOMER

10. CTP:riboflavin 5'-phosphotransferase, EC 2.7.1.161
   H(+) + CDP + flavin mononucleotide ⇌ riboflavin + CTP(3-)  (intracellular)
   Genes: Rmar_1312

Subsystem: Riboflavin metabolism